W289_S348.asm1 (Gibbons-Lab/2023_cdiff_venturelli): Starch and sucrose metabolism
Organism: an organism or community that the file does not name
8 reactions and 15 genes.
The model file names no subsystems; reactions are grouped by the subsystem or pathway that their identifiers have in BiGG, VMH, KEGG or MetaCyc, so a group may be only a fragment of its pathway.

1. 6PHBG_2
   Cellobiose 6 phosphate C12H21O14P + H2O → D-Glucose 6-phosphate + D-Glucose + 2 H+  (cytosol)
   Genes: W289_S348_k141_59_196 or W289_S348_k141_66_41 or W289_S348_k141_71_21 or W289_S348_k141_71_27 or W289_S348_k141_7_37

2. Beta-fructofuranosidase (FFSD1r)
   H2O + Alpha,alpha'-Trehalose 6-phosphate ⇌ D-Fructose + D-Glucose 6-phosphate  (cytosol)
   Genes: W289_S348_k141_34_215

3. Maltose 6  phosphate glucosidase (MAL6PG), EC 3.2.1.122
   H2O + Maltose 6'-phosphate ⇌ D-Glucose 6-phosphate + D-Glucose  (cytosol)
   Genes: W289_S348_k141_4_239 or W289_S348_k141_59_156 or W289_S348_k141_71_27

4. Beta-glucosidase (BGLA), EC 3.2.1.21, 3.2.1.74
   Cellobiose + H2O ⇌ 2 D-Glucose  (cytosol)
   Genes: W289_S348_k141_4_194

5. FFSD_2
   H2O + Sucrose 6-phosphate → Beta-D-fructose + D-Glucose 6-phosphate  (cytosol)
   Genes: W289_S348_k141_11_179

6. Alpha glucosidase (MALT), EC 3.2.1.20
   H2O + Maltose → 2 D-Glucose  (cytosol)
   Genes: W289_S348_k141_59_167 or W289_S348_k141_66_100

7. Maltose phosphorylase (MPL), EC 2.4.1.8
   Maltose + Phosphate → Beta D Glucose 1 phosphate + D-Glucose  (cytosol)
   Genes: W289_S348_k141_42_115

8. PGMT_2
   Beta D Glucose 1 phosphate → D-Glucose 6-phosphate  (cytosol)
   Genes: W289_S348_k141_42_116 or W289_S348_k141_71_25